Pathway: Photosynthesis - antenna proteins - Oryza sativa japonica (Japanese rice) (RAPDB)
KEGG pathway dosa00196
Organism: Oryza sativa japonica (Japanese rice) (RAPDB) (Eukaryotes > Plants > Monocots > Grass family)
The steps and any description are KEGG's general ones. This genome's genes are matched to them by orthology.
Class: Metabolism > Energy metabolism

The chlorophyll-binding subunits of photosystems I and II are internal antenna light-harvesting proteins of oxygenic photosynthesis. The antenna proteins that exist in phycobilisomes in cyanobacteria and light-harvesting chlorophyll protein complexes in green plants act as peripheral antenna systems, enabling more efficient absorption of light energy.

[Genes]
* Os06g0320500: Similar to Light-harvesting complex I (Fragment) [K08907]
* Os07g0577600: Similar to Type II chlorophyll a/b binding protein from photosystem I precursor [K08908]
* Os09g0439500: Similar to Type II chlorophyll a/b binding protein from photosystem I precursor [K08908]
* Os02g0197600: Similar to PSI type III chlorophyll a/b-binding protein [K08909]
* Os08g0435900: Similar to LHC I type IV chlorophyll binding protein (Fragment) [K08910]
* Os02g0764500: Similar to Lhca5 protein [K08911]
* Os01g0600900: Chlorophyll a-b binding protein 2, chloroplast precursor (LHCII type I CAB-2) (LHCP) [K08912]
* Os01g0720500: Similar to Type I chlorophyll a/b-binding protein b (Fragment) [K08912]
* Os09g0346500: Similar to Chlorophyll a-b binding protein, chloroplast precursor (LHCII type I CAB) (LHCP) [K08912]
* Os03g0592500: Similar to Photosystem II type II chlorophyll a/b binding protein (Fragment) [K08913]
* Os07g0562700: Similar to Type III chlorophyll a/b-binding protein (Fragment) [K08914]
* Os07g0558400: Similar to Chlorophyll a/b-binding protein CP29 precursor [K08915]
* Os11g0242800: Similar to ASCAB9-A (ASCAB9-B) (Fragment) [K08916]
* Os04g0457000: Similar to Chlorophyll a/b-binding protein CP24, photosystem II (Fragment) [K08917]
* Os09g0296800: Chlorophyll A-B binding protein family protein [K14172]
